gmx (ericamanga/SoybeanSeedModel): genome-scale metabolic model of an organism or community that the file does not name
File wr4_c2-c3.mat in the GitHub repository ericamanga/SoybeanSeedModel.

The model has 2984 reactions, 2817 metabolites and 6126 genes. Metabolites by compartment: cytosol 2292, plastid 293, mitochondrion 138, peroxisome 74, vacuole 20.
The model file names no subsystems; reactions are grouped by the subsystem or pathway that their identifiers have in BiGG, VMH, KEGG or MetaCyc, so a group may be only a fragment of its pathway.

Subsystems (reactions, genes):
- Reactions with no subsystem: 2668, 6126
- Transport: 225, 0
- Exchange and demand reactions: 90, 0
- Biomass Equation: 1, 0